One subsystem of IAI1 (AuReMe/MeneVal), a genome-scale metabolic model of an organism or community that the file does not name: 11 reactions and 20 genes.

reaction | equation | compartment | EC | gene rule | PMID
fructose-bisphosphate aldolase, class II | β-D-fructose 1,6-bisphosphate <-> glycerone phosphate + D-glyceraldehyde 3-phosphate | cytosol | - | (ECIAI1_3045) or (ECIAI1_2171) or (ECIAI1_1836) | -
triosephosphate isomerase | D-glyceraldehyde 3-phosphate <-> glycerone phosphate | cytosol | - | ECIAI1_4124 | -
transketolase 2, thiamin-binding | D-sedoheptulose 7-phosphate + D-glyceraldehyde 3-phosphate <-> D-ribose 5-phosphate + D-xylulose 5-phosphate | cytosol | - | (ECIAI1_2513) or (ECIAI1_3060) | -
ribose 5-phosphate isomerase, constitutive | D-ribose 5-phosphate <-> D-ribulose 5-phosphate | cytosol | - | (ECIAI1_3034) or (ECIAI1_4320) | -
D-ribulose-5-phosphate 3-epimerase | D-ribulose 5-phosphate <-> D-xylulose 5-phosphate | cytosol | - | ECIAI1_3524 | -
transketolase 2, thiamin-binding | D-erythrose 4-phosphate + D-xylulose 5-phosphate <-> β-D-fructofuranose 6-phosphate + D-glyceraldehyde 3-phosphate | cytosol | - | (ECIAI1_2513) or (ECIAI1_3060) | -
transaldolase A | D-sedoheptulose 7-phosphate + D-glyceraldehyde 3-phosphate <-> β-D-fructofuranose 6-phosphate + D-erythrose 4-phosphate | cytosol | - | (ECIAI1_2512) or (ECIAI1_0864) or (ECIAI1_0009) | -
glyceraldehyde-3-phosphate dehydrogenase C | D-glyceraldehyde 3-phosphate + phosphate + NAD+ <-> H+ + 3-phospho-D-glyceroyl phosphate + NADH | cytosol | - | (ECIAI1_1411) or (ECIAI1_1843) | -
phosphoglycerate kinase | 3-phospho-D-glycerate + ATP <-> 3-phospho-D-glyceroyl phosphate + ADP | cytosol | - | ECIAI1_3046 | -
fructose 1,6-bisphosphatase II | β-D-fructose 1,6-bisphosphate + H2O -> phosphate + β-D-fructofuranose 6-phosphate | cytosol | - | (ECIAI1_4130) or (ECIAI1_4464) or (ECIAI1_3055) or (ECIAI1_0734) | -
ATP:glycerone phosphotransferase | dihydroxyacetone + ATP -> H+ + ADP + glycerone phosphate | cytosol | - | ECIAI1_1219 | -

Subsystem: formaldehyde assimilation III (dihydroxyacetone cycle)